Cysteine Metabolism in an organism or community that the file does not name
Subsystem of lane122s000525_bin.1.p (franciscozorrilla/soil_auxo), a genome-scale metabolic model of an organism or community that the file does not name. It holds 12 reactions and 9 genes.
The model file names no subsystems; reactions are grouped by the subsystem or pathway that their identifiers have in BiGG, VMH, KEGG or MetaCyc, so a group may be only a fragment of its pathway.

1. Alanyl aminopeptidase (cys-gly) (AMPTASECG), EC 3.4.11.1, 3.4.11.2, 3.4.11.23, 3.4.13.-, 3.4.13.18
   Cys Gly + H2O => L-Cysteine + Glycine  (cytosol)
   Genes: NODE_1_length_1426817_cov_212_160511_269 or NODE_2_length_1021129_cov_171_744658_160

2. Cysteine Desulfhydrase (CYSDS), EC 4.4.1.1, 4.4.1.28, 4.4.1.8
   L-Cysteine + H2O => Hydrogen sulfide + Ammonium + Pyruvate  (cytosol)
   Genes: NODE_3_length_408571_cov_202_722681_14

3. Cysteine synthase (CYSS), EC 2.5.1.47, 2.5.1.65
   O-Acetyl-L-serine + Hydrogen sulfide => Acetate + L-Cysteine + H+  (cytosol)
   Genes: NODE_2_length_1021129_cov_171_744658_699 or NODE_5_length_218423_cov_176_069065_158

4. Cysteine synthase (CYSS_2), EC 2.5.1.47, 2.5.1.65
   O-Acetyl-L-serine + Hydrogen sulfide => Acetate + L-Cysteine + H+  (cytosol)
   Genes: NODE_2_length_1021129_cov_171_744658_699

5. Sulfate adenyltransferase (SADT2), EC 2.7.7.4
   ATP + GTP + H2O + Sulfate => Adenosine 5'-phosphosulfate + GDP + Phosphate + Diphosphate  (cytosol)
   Genes: NODE_5_length_218423_cov_176_069065_168

6. Adenylyl-sulfate kinase (ADSK), EC 2.7.1.25
   Adenosine 5'-phosphosulfate + ATP => ADP + H+ + 3'-Phosphoadenylyl sulfate  (cytosol)

7. Phosphoadenylyl-sulfate reductase (thioredoxin) (PAPSR), EC 1.8.4.8
   3'-Phosphoadenylyl sulfate + Reduced thioredoxin => 2 H+ + Adenosine 3',5'-bisphosphate + Sulfite + Oxidized thioredoxin  (cytosol)
   Genes: NODE_1_length_1426817_cov_212_160511_392 or NODE_9_length_40097_cov_182_440180_14

8. 3',5'-bisphosphate nucleotidase (BPNT), EC 3.1.3.7, 3.1.3.97
   H2O + Adenosine 3',5'-bisphosphate => AMP + Phosphate  (cytosol)

9. Serine O-acetyltransferase (SERAT), EC 2.3.1.30
   Acetyl-CoA + L-Serine <=> O-Acetyl-L-serine + CoA  (cytosol)
   Genes: NODE_2_length_1021129_cov_171_744658_700

10. Cysteine synthase  Thiosulfate (AHSERL4), EC 2.5.1.47, 2.5.1.49, 4.2.99.8
   O-Acetyl-L-serine + Reduced thioredoxin + Thiosulfate => Acetate + L-Cysteine + H+ + Sulfite + Oxidized thioredoxin  (cytosol)
   Genes: NODE_2_length_1021129_cov_171_744658_699

11. O-acetyl-L-serine sulfhydrylase (SLCYSS), EC 2.5.1.47
   O-Acetyl-L-serine + Thiosulfate => Acetate + S-Sulfo-L-cysteine  (cytosol)
   Genes: NODE_2_length_1021129_cov_171_744658_699

12. S-sulfo-L-cysteine sulfite lyase (SCYSSL)
   2 Reduced glutathione + S-Sulfo-L-cysteine => L-Cysteine + Oxidized glutathione + H+ + Sulfite  (cytosol)

Genes: NODE_2_length_1021129_cov_171_744658_699, NODE_1_length_1426817_cov_212_160511_269, NODE_2_length_1021129_cov_171_744658_160, NODE_3_length_408571_cov_202_722681_14, NODE_5_length_218423_cov_176_069065_158, NODE_1_length_1426817_cov_212_160511_392, NODE_9_length_40097_cov_182_440180_14, NODE_5_length_218423_cov_176_069065_168, NODE_2_length_1021129_cov_171_744658_700